One subsystem of L_lactis_NZ9000 (DriesClose/Validation-PaRMMoSaHN), a genome-scale metabolic model of an organism or community that the file does not name: 5 reactions and 3 genes.

- H2O + NAD => 2 H+ + AMP + Nicotinamide ribonucleotide in the cytosol. NAD+ phosphohydrolase (EC 3.6.1.23, 3.6.1.9, 3.6.1.19), encoded by KDHFCO_01010.
- ATP + Nicotinamide ribonucleotide <=> PPi + NAD in the cytosol. ATP:nicotinamide-nucleotide adenylyltransferase (EC 2.7.7.18), encoded by KDHFCO_07675.
- ATP + NH3 + Deamido-NAD => PPi + 2 H+ + NAD + AMP in the cytosol. deamido-NAD+:ammonia ligase (AMP-forming) (EC 6.3.1.5), encoded by KDHFCO_07655.
- H2O + Deamido-NAD => 2 H+ + AMP + Nicotinate ribonucleotide in the cytosol. Deamino-NAD+ nucleotidohydrolase (EC 3.6.1.23, 3.6.1.9, 3.6.1.19), encoded by KDHFCO_01010.
- ATP + Nicotinate ribonucleotide <=> PPi + Deamido-NAD in the cytosol. ATP:nicotinamide-nucleotide adenylyltransferase (EC 2.7.7.18), encoded by KDHFCO_07675.

Subsystem: NAD salvage pathway II (PNC IV cycle)